One subsystem of EMBL GEMs Ruminococcus gauvreauii DSM 19829, a genome-scale metabolic model of Ruminococcus gauvreauii DSM 19829: 6 reactions and 2 genes.
The model file names no subsystems; reactions are grouped by the subsystem or pathway that their identifiers have in BiGG, VMH, KEGG or MetaCyc, so a group may be only a fragment of its pathway.

- 3-Dehydroshikimate => H2O + 3,4-Dihydroxybenzoate in the cytosol. Dehydroshikimate dehydratase (EC 4.2.1.118), encoded by WP_028528151.1.
- O2 + 3,4-Dihydroxybenzoate => 2 H+ + Cis,cis-Butadiene-1,2,4-tricarboxylate in the cytosol. Protocatechuate 3 4 dioxygenase (EC 1.13.11.3), no gene assigned.
- H+ + Cis,cis-Butadiene-1,2,4-tricarboxylate => 4-Carboxymuconolactone in the cytosol. MUCCY kt (EC 5.5.1.2), no gene assigned.
- H+ + 4-Carboxymuconolactone => CO2 + 5-Oxo-4,5-dihydrofuran-2-acetate in the cytosol. 4CMLCL kt (EC 4.1.1.44), no gene assigned.
- H2O + 5-Oxo-4,5-dihydrofuran-2-acetate => H+ + 3-Oxoadipate in the cytosol. 3-oxoadipate enol-lactone hydrolase (EC 3.1.1.24), encoded by WP_028529232.1.
- Succinyl-CoA + 3-Oxoadipate => 3-Oxoadipyl-CoA + Succinate in the cytosol. 3-oxoadipate CoA-transferase (EC 2.8.3.6), no gene assigned.

Genes: WP_028528151.1, WP_028529232.1

Subsystem: Aromatic Compounds Degradation, B Ketoadipate pathway